585528.19 (emmamglass/bacterialvaginosis_interactions): Valine, leucine and isoleucine biosynthesis
Organism: Gardnerella vaginalis ATCC 14018 = JCM 11026
3 reactions and 3 genes.
The model file names no subsystems; reactions are grouped by the subsystem or pathway that their identifiers have in BiGG, VMH, KEGG or MetaCyc, so a group may be only a fragment of its pathway.
Identifiers like gvg:HMPREF0421_20226 are KEGG genes, often of other species, which seem to stand in for this genome's matching genes.

- Pyruvate + L-Valine ⇌ L-Alanine + 3-Methyl-2-oxobutanoate in the cytosol. Valine--Pyruvate Aminotransferase (EC 2.6.1.66), encoded by gvg:HMPREF0421_20226 or gvg:HMPREF0421_20798.
- Pyruvate + H+ + 2-Oxobutyrate ⇌ CO2 + 2-Aceto-2-hydroxybutanoate in the cytosol. Acetolactate Synthase (EC 2.2.1.6), encoded by gvg:HMPREF0421_20896.
- 2 Pyruvate + H+ → CO2 + (2S)-2-hydroxy-2-methyl-3-oxobutanoate in the cytosol. (S)-2-acetolactate pyruvate-lyase (carboxylating) (EC 2.2.1.6, 4.1.3.18), encoded by gvg:HMPREF0421_20896.